# Cardiolipin Biosynthesis CL(18:0/16:1(9Z)/22:5(7Z,10Z,13Z,16Z,19Z)/20:3(11Z,14Z,17Z)) (SMP0212331)

Organism: Homo sapiens
Category: Metabolic

## Summary
Cardiolipin (CL) is an important component of the inner mitochondrial membrane where it constitutes about 20% of the total lipid composition. It is essential for the optimal function of numerous enzymes that are involved in mitochondrial energy metabolism (Wikipedia). Cardiolipin biosynthesis occurs mainly in the mitochondria, but there also exists an alternative synthesis route for CDP-diacylglycerol that takes place in the endoplasmic reticulum. This second route may supplement this pathway. All membrane-localized enzymes are coloured dark green in the image. First, dihydroxyacetone phosphate (or glycerone phosphate) from glycolysis is used by the cytosolic enzyme glycerol-3-phosphate dehydrogenase [NAD(+)] to synthesize sn-glycerol 3-phosphate. Second, the mitochondrial outer membrane enzyme glycerol-3-phosphate acyltransferase esterifies an acyl-group to the sn-1 position of sn-glycerol 3-phosphate to form 1-acyl-sn-glycerol 3-phosphate (lysophosphatidic acid or LPA). Third, the enzyme 1-acyl-sn-glycerol-3-phosphate acyltransferase converts LPA into phosphatidic acid (PA or 1,2-diacyl-sn-glycerol 3-phosphate) by esterifying an acyl-group to the sn-2 position of the glycerol backbone. PA is then transferred to the inner mitochondrial membrane to continue cardiolipin synthesis. Fourth, magnesium-dependent phosphatidate cytidylyltransferase catalyzes the conversion of PA into CDP-diacylglycerol. Fifth, CDP-diacylglycerol--glycerol-3-phosphate 3-phosphatidyltransferase synthesizes phosphatidylglycerophosphate (PGP). Sixth, phosphatidylglycerophosphatase and protein-tyrosine phosphatase dephosphorylates PGP to form phosphatidylglycerol (PG). Last, cardiolipin synthase catalyzes the synthesis of cardiolipin by transferring a phosphatidyl group from a second CDP-diacylglycerol to PG. It requires a divalent metal cation cofactor.

## Reactions among these elements
1. Dihydroxyacetone phosphate + NADH => Glycerol 3-phosphate + NAD; catalysed by Glycerol-3-phosphate dehydrogenase [NAD(+)], cytoplasmic (GPD1)
2. LysoPA(18:0/0:0) + Palmitoleyl-CoA => PA(18:0/16:1(9Z)) + Coenzyme A; catalysed by 1-Acyl-sn-glycerol-3-phosphate acyltransferase epsilon (AGPAT5)
3. Cytidine triphosphate + PA(18:0/16:1(9Z)) => Pyrophosphate + CDP-DG(18:0/16:1(9Z)); catalysed by Phosphatidate cytidylyltransferase 2 (CDS2)
4. CDP-DG(18:0/16:1(9Z)) + Glycerol 3-phosphate => PGP(18:0/16:1(9Z)) + Cytidine monophosphate; catalysed by CDP-diacylglycerol--glycerol-3-phosphate 3-phosphatidyltransferase, mitochondrial (PGS1)

## Proteins
Glycerol-3-phosphate dehydrogenase [NAD(+)], cytoplasmic (GPD1, P21695); 1-Acyl-sn-glycerol-3-phosphate acyltransferase epsilon (AGPAT5, Q9NUQ2); Phosphatidate cytidylyltransferase 2 (CDS2, O95674); CDP-diacylglycerol--glycerol-3-phosphate 3-phosphatidyltransferase, mitochondrial (PGS1, Q32NB8); Phosphatidylglycerophosphatase and protein-tyrosine phosphatase 1 (PTPMT1, Q8WUK0); Cardiolipin synthase (CRLS1, Q9UJA2); Glycerol-3-phosphate acyltransferase

## Genes in the diagram
GPAM

## Metabolites
CDP-DG(18:0/16:1(9Z)); Coenzyme A; Cytidine monophosphate; Cytidine triphosphate; Dihydroxyacetone phosphate; Glycerol 3-phosphate; Heptadecanoyl-CoA; Hydrogen Ion; LysoPA(18:0/0:0); NAD; NADH; PA(18:0/16:1(9Z)); Palmitoleyl-CoA; PG(16:0/16:0); PGP(18:0/16:1(9Z)); Phosphate; Pyrophosphate; Water

## References
PMID 16678169, PMID 21173190, PMID 22409430, PMID 18238778, PMID 24549054, PMID 7772607, PMID 14702039, PMID 17974005